Glyoxylate and dicarboxylate metabolism in Apilactobacillus ozensis DSM 23829 = JCM 17196
Subsystem of Lactobacillus ozensis DSM 23829 = JCM 17196 (Tjmoutinho/Lactobacillus), a genome-scale metabolic model of Apilactobacillus ozensis DSM 23829 = JCM 17196. It holds 4 reactions and 4 genes.
The model file names no subsystems; reactions are grouped by the subsystem or pathway that their identifiers have in BiGG, VMH, KEGG or MetaCyc, so a group may be only a fragment of its pathway.

1. (R)-Glycerate:NAD+ oxidoreductase (rxn01280_c), EC 1.1.1.60
   NAD + Glycerate <=> NADH + H+ + Tartronate semialdehyde  (cytosol)
   Genes: 1423781_._3_._peg_._1574 or 1423781_._3_._peg_._1574

2. (R)-Glycerate:NADP+ oxidoreductase (rxn01281_c), EC 1.1.1.60
   NADP + Glycerate <=> NADPH + H+ + Tartronate semialdehyde  (cytosol)
   Genes: 1423781_._3_._peg_._1574 or 1423781_._3_._peg_._1574

3. glycine synthase (rxn00908_c), EC 1.4.4.2, 1.8.1.4, 2.1.2.10
   NAD + Glycine + Tetrahydrofolate <=> NADH + CO2 + NH3 + 5-10-Methylenetetrahydrofolate  (cytosol)
   Genes: 1423781_._3_._peg_._1495 or 1423781_._3_._peg_._1496

4. hydroxypyruvate carboxy-lyase (glycolaldehyde-forming) (rxn01014_c), EC 4.1.1.40
   H+ + Hydroxypyruvate <=> CO2 + Glycolaldehyde  (cytosol)
   Genes: 1423781_._3_._peg_._2053